B_xylanisolvens (behzadk/ParaGEM): Folate Metabolism
Organism: an organism or community that the file does not name
18 reactions and 14 genes.
The model file names no subsystems; reactions are grouped by the subsystem or pathway that their identifiers have in BiGG, VMH, KEGG or MetaCyc, so a group may be only a fragment of its pathway.

1. Alkaline phosphatase  Dihydroneopterin (AKP1), EC 3.1.3.1
   2-Amino-4-hydroxy-6-(erythro-1,2,3-trihydroxypropyl)dihydropteridine triphosphate + 3 H2O => Dihydroneopterin + 2 H+ + 3 Phosphate  (cytosol)
   Genes: EIY85605_1 or EIY86154_1

2. Formimidoyltransferase cyclodeaminase reversible (FTCD), EC 4.3.1.4
   2 H+ + 5forthf c => 5,10-Methenyltetrahydrofolate + Ammonium  (cytosol)

3. Methenyltetrahydrofolate cyclohydrolase (MTHFC), EC 3.5.4.9
   H2O + 5,10-Methenyltetrahydrofolate <=> 10-Formyltetrahydrofolate + H+  (cytosol)
   Genes: EIY84402_1 or EIY86246_1 or EIY86642_1

4. Formyltetrahydrofolate deformylase (FTHFD), EC 3.5.1.10
   10-Formyltetrahydrofolate + H2O => Formate + H+ + 5,6,7,8-Tetrahydrofolate  (cytosol)
   Genes: EIY84591_1

5. Formate-tetrahydrofolate ligase (FTHFLi), EC 6.3.4.3
   ATP + Formate + 5,6,7,8-Tetrahydrofolate => 10-Formyltetrahydrofolate + ADP + Phosphate  (cytosol)
   Genes: EIY84402_1 or EIY86642_1

6. Formimidoyltransferase cyclodeaminase (GLUFORT), EC 4.3.1.4
   L-Glutamate + 5forthf c <=> H+ + 5,6,7,8-Tetrahydrofolate + N-Formimidoyl-L-glutamate  (cytosol)
   Genes: EIY86248_1

7. Glycine Cleavage System (GLYCL), EC 2.1.2.10
   Glycine + NAD+ + 5,6,7,8-Tetrahydrofolate => CO2 + 5,10-Methylenetetrahydrofolate + NADH + Ammonium  (cytosol)
   Genes: EIY84132_1

8. Methylenetetrahydrofolate dehydrogenase (NADP) (MTHFD), EC 1.5.1.5
   5,10-Methylenetetrahydrofolate + NADP+ <=> 5,10-Methenyltetrahydrofolate + NADPH  (cytosol)
   Genes: EIY84402_1

9. Tetrahydrofolate aminomethyltransferase (THFAT), EC 2.1.2.10
   H2O + 5,10-Methenyltetrahydrofolate => 5-Formyltetrahydrofolate + H+  (cytosol)
   Genes: EIY86640_1

10. 5 formethyltetrahydrofolate cyclo ligase (FTHFCL), EC 6.3.3.2
   5-Formyltetrahydrofolate + ATP => ADP + 5,10-Methenyltetrahydrofolate + Phosphate  (cytosol)
   Genes: EIY87974_1

11. 5-Formyltetrahydrofolate (GLUFT), EC 2.1.2.5
   5-Formyltetrahydrofolate + L-Glutamate + H+ => 5,6,7,8-Tetrahydrofolate + N-Formyl-L-glutamate  (cytosol)
   Genes: EIY86248_1

12. 5,10-methylenetetrahydrofolate reductase (NADH) (MTHFR2), EC 1.5.1.20
   2 H+ + 5,10-Methylenetetrahydrofolate + NADH => 5-Methyltetrahydrofolate + NAD+  (cytosol)
   Genes: EIY85278_1

13. 5 10 methylenetetrahydrofolatereductase  NADPH (MTHFR3), EC 1.5.1.20
   2 H+ + 5,10-Methylenetetrahydrofolate + NADPH => 5-Methyltetrahydrofolate + NADP+  (cytosol)
   Genes: EIY85278_1

14. Glycolaldehyde dehydrogenase (GCALDD), EC 1.2.1.21
   Glycolaldehyde + H2O + NAD+ => Glycolate + 2 H+ + NADH  (cytosol)

15. 2-amino-4-hydroxy-6-hydroxymethyldihydropteridine diphosphokinase (HPPK)
   ATP + 2 Amino 4 hydroxy 6 hydroxymethyl 7 8 dihydropteridine => AMP + H+ + 2 Amino 4 hydroxy 6 hydroxymethyl 7 8 dihydropteridine diphosphate C7H8N5O8P2  (cytosol)
   Genes: EIY85731_1

16. Dihydropteroate synthase (FOLD3), EC 2.5.1.15
   4-Aminobenzoate + 2 Amino 4 hydroxy 6 hydroxymethyl 7 8 dihydropteridine diphosphate C7H8N5O8P2 => Dihydropteroate + Diphosphate  (cytosol)
   Genes: EIY85568_1

17. Dihydrofolate reductase (DHFOR2)
   7,8-Dihydrofolate + NADP+ <=> NADPH + Folate  (cytosol)
   Genes: EIY85126_1

18. Folate reductase (FOLR2), EC 1.5.1.3
   NADPH + Folate => 7,8-Dihydrofolate + NADP+  (cytosol)